Galactose metabolism in Pediococcus acidilactici DSM 20284
Subsystem of AGORA2 Pediococcus acidilactici DSM 20284, a genome-scale metabolic model of Pediococcus acidilactici DSM 20284, version 2.01. It holds 8 reactions and 11 genes.
Reactions are grouped by the subsystem they have in other AGORA2 strains.

reaction | equation | compartment | EC | gene rule | PMID
GAL6PI: galactose-6-phosphate isomerase | 6-Phospho-D-galactose <=> D-Tagatose 6-phosphate | cytoplasm | 5.3.1.26 | 862514.3.peg.1408 and 862514.3.peg.1409 | -
LACZ: b-galactosidase | H2O + Lactose => D-Galactose + D-glucose | cytoplasm | 3.2.1.23 | 862514.3.peg.100 and 862514.3.peg.99 | -
GALK: Galactokinase | ATP + D-Galactose => ADP + D-galactopyranose 1-phosphate + H+ | cytoplasm | 2.7.1.6 | 862514.3.peg.101 or 862514.3.peg.1389 | -
GALT: Galactose-1-Phosphate Uridylyltransferase | D-galactopyranose 1-phosphate + H+ + UTP <=> Diphosphate + UDP-D-galactose(2-) | cytoplasm | 2.7.7.10, 2.7.7.64 | 862514.3.peg.103 | -
UDPG4E: UDPglucose 4-Epimerase | UDPglucose <=> UDP-D-galactose(2-) | cytoplasm | 5.1.3.2 | 862514.3.peg.102 or 862514.3.peg.905 | -
UGLT: UDPglucose-Hexose-1-Phosphate Uridylyltransferase | D-galactopyranose 1-phosphate + UDPglucose <=> D-Glucose 1-phosphate + UDP-D-galactose(2-) | cytoplasm | 2.7.7.12 | - | -
GALU: UTP-Glucose-1-Phosphate Uridylyltransferase | D-Glucose 1-phosphate + H+ + UTP <=> Diphosphate + UDPglucose | cytoplasm | 2.7.7.9 | 862514.3.peg.1665 | -
TGBPA: Tagatose-bisphosphate aldolase | D-Tagatose 1,6-biphosphate <=> Dihydroxyacetone phosphate + Glyceraldehyde 3-phosphate | cytoplasm | 4.1.2.40 | 862514.3.peg.1442 | -